# Taurine and hypotaurine metabolism - Xanthomonas citri pv. citri MN12
KEGG pathway xcm00430
Organism: Xanthomonas citri pv. citri MN12 (Prokaryotes > Bacteria > other Gammaproteobacteria > Xanthomonas)
Projected from a reference pathway through KEGG orthologs, so not all of it need apply to this organism.
Class: Metabolism > Metabolism of other amino acids

Reactions
  L-Glutamate => 2-Oxoglutarate. L-Glutamate + NAD+ + H2O <=> 2-Oxoglutarate + Ammonia + NADH + H+ (R00243, EC 1.4.1.2). Catalysed by glutamate dehydrogenase: J164_02657.
  Taurine => 5-L-Glutamyl-taurine. (5-L-Glutamyl)-peptide + Taurine <=> Peptide + 5-L-Glutamyl-taurine (R01687, EC 2.3.2.2). Catalysed by gamma-glutamyltranspeptidase / glutathione hydrolase: J164_02686, J164_03611.
